One subsystem of AGORA2 Escherichia coli 3006, a genome-scale metabolic model of Escherichia coli 3006, version 2.01: 19 reactions and 13 genes.

- L-alanine + H+ + Pimeloyl-CoA <-> 8-Amino-7-oxononanoate + CO2 + CoA in the cytosol. 8-amino-7-oxononanoate synthase (EC 2.3.1.47), no gene assigned. MetaNetX MNXR733.
- 8-Amino-7-oxononanoate + S-Adenosyl-L-methionine <-> S-Adenosyl-4-methylthio-2-oxobutanoate + 7,8-Diaminononanoate in the cytosol. adenosylmethionine-8-amino-7-oxononanoate transaminase (EC 2.6.1.62), encoded by 1005565.3.831.peg. MetaNetX MNXR700.
- ATP + CO2 + 7,8-Diaminononanoate -> ADP + Dethiobiotin + 3 H+ + phosphate in the cytosol. dethiobiotin synthase (EC 6.3.3.3), encoded by 1005565.3.1839.peg or 1005565.3.835.peg. MetaNetX MNXR1455.
- S-Adenosyl-L-methionine + Dethiobiotin + Sulfur -> Biotin + 5-Deoxyadenosine + H+ + L-methionine in the cytosol. Biotin synthase (EC 2.8.1.6), encoded by 1005565.3.832.peg. MetaNetX MNXR81823.
- Biotin amide + H2O <-> Biotin + Ammonium in the cytosol. Biotin-amide amidohydrolase, encoded by EC3006_RS02635 or WP_001488482.1.
- d-biotin d-sulfoxide + H+ + NADH -> Biotin + H2O + NAD+ in the cytosol. Biotin sulfoxide reductase (EC 1.-.-.-), encoded by EC3006_RS04570 or WP_000013933.1. MetaNetX MNXR26767.
- d-biotin d-sulfoxide + H+ + NADPH -> Biotin + H2O + NADP+ in the cytosol. Biotin sulfoxide reductase (EC 1.-.-.-), encoded by EC3006_RS04570 or WP_000013933.1. MetaNetX MNXR26768.
- Holocarboxylase (biotin covalent bound to Lys residue of apoC) + ATP + Bicarbonate -> ADP + Carboxybiotin-carboxyl-carrier protein + H+ + phosphate in the cytosol. biotin-carboxyl-carrier-protein:carbon-dioxide ligase (ADP-forming), encoded by (EC3006_RS06115 and EC3006_RS06110 and unknown gene and EC3006_RS02575) or WP_000815580.1.
- Biocytin + H2O -> Biotin + L-lysine in the cytosol. Biotinidase (Biotin) (EC 3.5.1.12), encoded by WP_001488482.1 or EC3006_RS02635. MetaNetX MNXR96331.
- S-Adenosyl-L-methionine + Malonyl-CoA -> S-Adenosyl-L-homocysteine + Malonyl-CoA methyl ester in the cytosol. Malonyl-CoA methyltransferase BioC (EC 2.1.1.197), no gene assigned.
- H+ + Malonyl-[acyl-carrier protein] + Malonyl-CoA methyl ester -> 3-ketoglutaryl-ACP methyl ester + CO2 + CoA in the cytosol. Malonyl-CoA condensation catalyzed by FabH, no gene assigned.
- 3-ketoglutaryl-ACP methyl ester + H+ + NADPH -> 3-hydroxyglutaryl-ACP methyl ester + NADP+ in the cytosol. 3-ketoacyl-ACP-reductase (FabG), no gene assigned.
- 3-hydroxyglutaryl-ACP methyl ester -> Enoylglutaryl-ACP methyl ester + H2O in the cytosol. 3-hydroxyacyl-ACP-dehydratase (FabZ), no gene assigned.
- Enoylglutaryl-ACP methyl ester + H+ + NADPH -> Glutaryl-ACP methyl ester + NADP+ in the cytosol. Enoyl-ACP-reductase (FabI), no gene assigned.
- Glutaryl-ACP methyl ester + H+ + Malonyl-[acyl-carrier protein] -> 3-ketopimeloyl-ACP methyl ester + acyl carrier protein + CO2 in the cytosol. Glutaryl-ACP condensation catalyzed by FabB or FabF, no gene assigned.
- 3-ketopimeloyl-ACP methyl ester + H+ + NADPH -> 3-hydroxypimeloyl-ACP methyl ester + NADP+ in the cytosol. 3-ketoacyl-ACP-reductase (FabG), no gene assigned.
- 3-hydroxypimeloyl-ACP methyl ester -> Enoylpimeloyl-ACP methyl ester + H2O in the cytosol. 3-hydroxyacyl-ACP-dehydratase (FabZ), no gene assigned.
- Enoylpimeloyl-ACP methyl ester + H+ + NADPH -> NADP+ + Pimeloyl-ACP methyl ester in the cytosol. Enoyl-ACP-reductase (FabI), no gene assigned.
- H2O + Pimeloyl-ACP methyl ester -> H+ + methanol + Pimeloyl-ACP in the cytosol. Cleavage of ester from pimeloyl-ACP methyl ester (BioH) (EC 3.1.1.85), encoded by 1005565.3.3896_4.peg.

Genes: 1005565.3.831.peg, EC3006_RS02635, WP_001488482.1, EC3006_RS04570, WP_000013933.1, EC3006_RS06115, EC3006_RS06110, EC3006_RS02575, WP_000815580.1, 1005565.3.832.peg, 1005565.3.1839.peg, 1005565.3.835.peg, 1005565.3.3896_4.peg

Subsystem: Biotin metabolism